One subsystem of SRR9275443.asm1 (Gibbons-Lab/2021_microbiome_course_data), a genome-scale metabolic model of an organism or community that the file does not name: 3 reactions and 2 genes.
The model file names no subsystems; reactions are grouped by the subsystem or pathway that their identifiers have in BiGG, VMH, KEGG or MetaCyc, so a group may be only a fragment of its pathway.

reaction | equation | compartment | EC | gene rule | PMID
Galactose-6-phosphate isomerase | D-Galactose 6-phosphate <=> D-Tagatose 6-phosphate | cytosol | - | - | -
Galactose 1 phosphate uridylyltransferase | Alpha-D-Galactose 1-phosphate + H+ + UTP <=> Diphosphate + UDPgalactose | cytosol | 2.7.7.10, 2.7.7.64 | k141_56_93 | -
Raffinose galactohydrolase | H2O + Raffinose => D-Galactose + Sucrose | cytosol | 3.2.1.22 | k141_3_17 | -

Subsystem: Galactose metabolism